Gut microbiome atlas model msp_0151: Nitrogen metabolism
Organism: Butyricimonas synergistica 2 (metagenomic species pangenome msp_0151)
3 reactions.
The model file names no subsystems; reactions are grouped by the subsystem or pathway that their identifiers have in BiGG, VMH, KEGG or MetaCyc, so a group may be only a fragment of its pathway.

- NADH + 2 H+ + Hydroxylamine → H2O + NAD + NH3 in the cytosol. Ammonia:(acceptor) oxidoreductase (EC 1.7.1.10, 1.7.99.1), no gene assigned.
- ADP + Carbamoylphosphate → ATP + H+ + Carbamate in the cytosol. ATP:carbamate phosphotransferase (EC 2.7.2.2), no gene assigned.
- O2 + FMNH2 + Ethylnitronate → H2O + FMN + Acetaldehyde + Nitrite in the cytosol. ethylnitronate:oxygen 2-oxidoreductase (nitrite-forming) (EC 1.13.12.16), no gene assigned.